Listeria monocytogenes EGD-e SEED model (ModelSEED/ProjectNotebooks): Reactions with no subsystem (part 1 of 4)
Organism: Listeria monocytogenes EGD
764 reactions and 431 genes.

reaction | equation | compartment | EC | gene rule | PMID
EX_cpd00073_b | Urea ⇌ | extracellular | - | - | -
EX_cpd00305_b | Thiamin ⇌ | extracellular | - | - | -
EX_cpd00588_b | Sorbitol ⇌ | extracellular | - | - | -
EX_cpd00226_b | HYXN ⇌ | extracellular | - | - | -
EX_cpd00179_b | Maltose ⇌ | extracellular | - | - | -
EX_cpd00298_b | dTMP ⇌ | extracellular | - | - | -
EX_cpd00001_b | H2O ⇌ | extracellular | - | - | -
EX_cpd11586_b | ala-L-glu-L ⇌ | extracellular | - | - | -
EX_cpd15603_b | Gly-Cys ⇌ | extracellular | - | - | -
EX_cpd00276_b | GLUM ⇌ | extracellular | - | - | -
EX_cpd11588_b | gly-pro-L ⇌ | extracellular | - | - | -
EX_cpd00550_b | D-Serine ⇌ | extracellular | - | - | -
EX_cpd02241_b | D-Mannosamine ⇌ | extracellular | - | - | -
EX_cpd03696_b | Ursin ⇌ | extracellular | - | - | -
EX_cpd00367_b | Cytidine ⇌ | extracellular | - | - | -
EX_cpd00023_b | L-Glutamate ⇌ | extracellular | - | - | -
EX_cpd15605_b | Gly-Phe ⇌ | extracellular | - | - | -
EX_cpd00092_b | Uracil ⇌ | extracellular | - | - | -
EX_cpd00018_b | AMP ⇌ | extracellular | - | - | -
EX_cpd01217_b | Xanthosine ⇌ | extracellular | - | - | -
EX_cpd00064_b | Ornithine ⇌ | extracellular | - | - | -
EX_cpd15606_b | Gly-Tyr ⇌ | extracellular | - | - | -
EX_cpd00009_b | Phosphate ⇌ | extracellular | - | - | -
EX_cpd00100_b | Glycerol ⇌ | extracellular | - | - | -
EX_cpd01171_b | Dulcose ⇌ | extracellular | - | - | -
EX_cpd00637_b | D-Methionine ⇌ | extracellular | - | - | -
EX_cpd01981_b | 5-Methylthio-D-ribose ⇌ | extracellular | - | - | -
EX_cpd00306_b | Xylitol ⇌ | extracellular | - | - | -
EX_cpd00035_b | L-Alanine ⇌ | extracellular | - | - | -
EX_cpd10515_b | Fe2+ ⇌ | extracellular | - | - | -
EX_cpd00162_b | Aminoethanol ⇌ | extracellular | - | - | -
EX_cpd00030_b | Mn2+ ⇌ | extracellular | - | - | -
EX_cpd00311_b | Guanosine ⇌ | extracellular | - | - | -
EX_cpd00138_b | D-Mannose ⇌ | extracellular | - | - | -
EX_cpd00054_b | L-Serine ⇌ | extracellular | - | - | -
EX_cpd00314_b | D-Mannitol ⇌ | extracellular | - | - | -
EX_cpd00067_b | H+ ⇌ | extracellular | - | - | -
EX_cpd04098_b | Arsenite ⇌ | extracellular | - | - | -
EX_cpd00084_b | L-Cysteine ⇌ | extracellular | - | - | -
EX_cpd00281_b | GABA ⇌ | extracellular | - | - | -
EX_cpd00126_b | GMP ⇌ | extracellular | - | - | -
EX_cpd00129_b | L-Proline ⇌ | extracellular | - | - | -
EX_cpd11597_b | ARSENOBETAINE ⇌ | extracellular | - | - | -
EX_cpd00033_b | Glycine ⇌ | extracellular | - | - | -
EX_cpd00058_b | Cu2+ ⇌ | extracellular | - | - | -
EX_cpd01012_b | Cd2+ ⇌ | extracellular | - | - | -
EX_cpd00051_b | L-Arginine ⇌ | extracellular | - | - | -
EX_cpd11574_b | Molybdate ⇌ | extracellular | - | - | -
EX_cpd00531_b | Hg2+ ⇌ | extracellular | - | - | -
EX_cpd00635_b | Cbl ⇌ | extracellular | - | - | -
EX_cpd00132_b | L-Asparagine ⇌ | extracellular | - | - | -
EX_cpd08306_b | Butyro-betaine ⇌ | extracellular | - | - | -
EX_cpd11416_b | Biomass ⇌ | extracellular | - | - | -
EX_cpd11584_b | Ala-His ⇌ | extracellular | - | - | -
EX_cpd00264_b | Spermidine ⇌ | extracellular | - | - | -
EX_cpd03884_b | D-Psicose ⇌ | extracellular | - | - | -
EX_cpd01200_b | Palatinose ⇌ | extracellular | - | - | -
EX_cpd00207_b | Guanine ⇌ | extracellular | - | - | -
EX_cpd00099_b | Cl- ⇌ | extracellular | - | - | -
EX_cpd01030_b | Salicin ⇌ | extracellular | - | - | -
EX_cpd00158_b | CELB ⇌ | extracellular | - | - | -
EX_cpd00182_b | Adenosine ⇌ | extracellular | - | - | -
EX_cpd11592_b | gly-glu-L ⇌ | extracellular | - | - | -
EX_cpd01329_b | Maltohexaose ⇌ | extracellular | - | - | -
EX_cpd00047_b | Formate ⇌ | extracellular | - | - | -
EX_cpd11581_b | gly-asn-L ⇌ | extracellular | - | - | -
EX_cpd10516_b | fe3 ⇌ | extracellular | - | - | -
EX_cpd01092_b | (S)(+)-Allantoin_C4H6N4O3 ⇌ | extracellular | - | - | -
EX_cpd00053_b | L-Glutamine ⇌ | extracellular | - | - | -
EX_cpd00492_b | N-Acetyl-D-mannosamine ⇌ | extracellular | - | - | -
EX_cpd00104_b | BIOT ⇌ | extracellular | - | - | -
EX_cpd00220_b | Riboflavin ⇌ | extracellular | - | - | -
EX_cpd01914_b | L-Methionine S-oxide ⇌ | extracellular | - | - | -
EX_cpd00091_b | UMP ⇌ | extracellular | - | - | -
EX_cpd00249_b | Uridine ⇌ | extracellular | - | - | -
EX_cpd11590_b | met-L-ala-L ⇌ | extracellular | - | - | -
EX_cpd00971_b | Na+ ⇌ | extracellular | - | - | -
EX_cpd00268_b | H2S2O3 ⇌ | extracellular | - | - | -
EX_cpd00069_b | L-Tyrosine ⇌ | extracellular | - | - | -
EX_cpd11594_b | Dextrin ⇌ | extracellular | - | - | -
EX_cpd00184_b | Thymidine ⇌ | extracellular | - | - | -
EX_cpd00266_b | Carnitine ⇌ | extracellular | - | - | -
EX_cpd00098_b | Choline ⇌ | extracellular | - | - | -
EX_cpd00063_b | Ca2+ ⇌ | extracellular | - | - | -
EX_cpd00423_b | Vitamin B12r ⇌ | extracellular | - | - | -
EX_cpd00046_b | CMP ⇌ | extracellular | - | - | -
EX_cpd00027_b | D-Glucose ⇌ | extracellular | - | - | -
EX_cpd11589_b | gly-asp-L ⇌ | extracellular | - | - | -
EX_cpd01524_b | D-Chondrosamine ⇌ | extracellular | - | - | -
EX_cpd00060_b | L-Methionine ⇌ | extracellular | - | - | -
EX_cpd00048_b | Sulfate ⇌ | extracellular | - | - | -
EX_cpd00117_b | D-Alanine ⇌ | extracellular | - | - | -
EX_cpd00082_b | D-Fructose ⇌ | extracellular | - | - | -
EX_cpd01262_b | Amylotriose ⇌ | extracellular | - | - | -
EX_cpd03724_b | Ferrichrome ⇌ | extracellular | - | - | -
EX_cpd03424_b | Vitamin B12 ⇌ | extracellular | - | - | -
EX_cpd15378_b | 4-Hydroxy-benzylalcohol ⇌ | extracellular | - | - | -
EX_cpd00075_b | Nitrite ⇌ | extracellular | - | - | -
EX_cpd00013_b | NH3 ⇌ | extracellular | - | - | -
EX_cpd00309_b | XAN ⇌ | extracellular | - | - | -
EX_cpd00039_b | L-Lysine ⇌ | extracellular | - | - | -
EX_cpd05158_b | Gentiobiose ⇌ | extracellular | - | - | -
EX_cpd00307_b | Cytosine ⇌ | extracellular | - | - | -
EX_cpd01307_b | D-Lyxitol ⇌ | extracellular | - | - | -
EX_cpd11591_b | Gly-Met ⇌ | extracellular | - | - | -
EX_cpd00254_b | Mg ⇌ | extracellular | - | - | -
EX_cpd11582_b | ala-L-Thr-L ⇌ | extracellular | - | - | -
EX_cpd00034_b | Zn2+ ⇌ | extracellular | - | - | -
EX_cpd15604_b | Gly-Leu ⇌ | extracellular | - | - | -
EX_cpd00288_b | D-Glucosamine phosphate ⇌ | extracellular | - | - | -
EX_cpd00149_b | Co2+ ⇌ | extracellular | - | - | -
EX_cpd11580_b | Gly-Gln ⇌ | extracellular | - | - | -
EX_cpd11583_b | Ala-Leu ⇌ | extracellular | - | - | -
EX_cpd01991_b | 2'-Cytidylic acid ⇌ | extracellular | - | - | -
EX_cpd00007_b | O2 ⇌ | extracellular | - | - | -
EX_cpd00011_b | CO2 ⇌ | extracellular | - | - | -
EX_cpd00300_b | Urate ⇌ | extracellular | - | - | -
EX_cpd11585_b | L-alanylglycine ⇌ | extracellular | - | - | -
EX_cpd01048_b | Arsenate ⇌ | extracellular | - | - | -
EX_cpd00205_b | K+ ⇌ | extracellular | - | - | -
EX_cpd11576_b | L-methionine R-oxide ⇌ | extracellular | - | - | -
EX_cpd00591_b | Ethylamine ⇌ | extracellular | - | - | -
EX_cpd08305_b | crotonobetaine ⇌ | extracellular | - | - | -
EX_cpd00540_b | BET ⇌ | extracellular | - | - | -
EX_cpd11593_b | ala-L-asp-L ⇌ | extracellular | - | - | -
EX_cpd01573_b | (S)-2-Aminobutanoate ⇌ | extracellular | - | - | -
EX_cpd01414_b | Tetrathionate ⇌ | extracellular | - | - | -
EX_cpd00794_b | TRHL ⇌ | extracellular | - | - | -
EX_cpd00224_b | L-Arabinose ⇌ | extracellular | - | - | -
EX_cpd00122_b | N-Acetyl-D-glucosamine ⇌ | extracellular | - | - | -
EX_cpd00118_b | Putrescine ⇌ | extracellular | - | - | -
EX_cpd00246_b | Inosine ⇌ | extracellular | - | - | -
EX_cpd04097_b | Pb ⇌ | extracellular | - | - | -
EX_cpd00681_b | Choline sulfate ⇌ | extracellular | - | - | -
EX_cpd01017_b | Cys-Gly ⇌ | extracellular | - | - | -
EX_cpd11587_b | Ala-Gln ⇌ | extracellular | - | - | -
EX_cpd15585_b | beta-Methylglucoside ⇌ | extracellular | - | - | -
rxn10372: Lysophospholipase L2 (2-acylglycerophosphoethanolamine, n-C18:0) | H2O + 2-Acyl-sn-glycero-3-phosphoethanolamine (n-C18:0) ⇌ H+ + Glycerophosphoethanolamine + ocdca_C18H35O2 | cytosol | 3.1.1.5 | peg.1250 | -
rxn08842: Lysophospholipase L2 (2-acylglycerophosphoethanolamine, n-C16:1) | H2O + 2-Acyl-sn-glycero-3-phosphoethanolamine hexadec-9-enoyl ⇌ H+ + Glycerophosphoethanolamine + hexadecenoate | cytosol | 3.1.1.5 | peg.1250 | -
rxn08806: Lysophospholipase L1 (2-acylglycerophosphoethanolamine, n-C16:0) (periplasm) | H2O + 1-Acyl-sn-glycero-3-phosphoethanolamine hexadecanoyl ⇌ H+ + Palmitate + Glycerophosphoethanolamine | cytosol | 3.1.1.5 | peg.1250 | -
rxn08841: Lysophospholipase L2 (2-acylglycerophosphoethanolamine, n-C16:0) | H2O + 2-Acyl-sn-glycero-3-phosphoethanolamine (n-C16:0) ⇌ H+ + Palmitate + Glycerophosphoethanolamine | cytosol | 3.1.1.5 | peg.1250 | -
rxn08799: Lysophospholipase L1 (2-acylglycerophosphotidate, n-C16:0) (periplasm) | H2O + 1-hexadecanoyl-sn-glycerol 3-phosphate ⇌ H+ + Glycerol-3-phosphate + Palmitate | cytosol | 3.1.1.5 | peg.1250 | -
rxn08548: glycerol-3-phosphate acyltransferase (C14:1) | Glycerol-3-phosphate + Tetradecenoyl-ACP → ACP + 1-tetradec-7-enoyl-sn-glycerol 3-phosphate | cytosol | 2.3.1.15 | peg.1276 and peg.1801 | -
rxn05408: 2-methylpropionyl-CoA:[acyl-carrier-protein] transferase | Isobutyryl-CoA + ACP ⇌ CoA + isobutyryl-ACP | cytosol | 2.3.1.0 | peg.1800 | -
rxn05409: 2-methylpropionyl-ACP:malonyl-[acyl-carrier-protein] C-acyltransferase (decarboxylating) | H+ + Malonyl-acyl-carrierprotein- + isobutyryl-ACP → CO2 + ACP + 4-methyl-3-oxo-pentanoyl-ACP | cytosol | 2.3.1.0 | peg.2192 and peg.2193 | -
rxn05358: 2-methylbutanoyl-CoA:[acyl-carrier-protein] transferase | 2-Methylbutyryl-CoA + ACP ⇌ CoA + 2-methylbutyryl-ACP | cytosol | 2.3.1.0 | peg.1800 | -
rxn05359: 4-methyl-3-oxo-hexanoyl-ACP:malonyl-[acyl-carrier-protein] C-acyltransferase (decarboxylating) | H+ + Malonyl-acyl-carrierprotein- + 2-methylbutyryl-ACP → CO2 + ACP + 4-methyl-3-oxo-hexanoyl-ACP | cytosol | 2.3.1.0 | peg.2192 and peg.2193 | -
rxn05383: 3-methylbutanoyl-CoA:[acyl-carrier-protein] transferase | Isovaleryl-CoA + ACP ⇌ CoA + isovaleryl-ACP | cytosol | 2.3.1.0 | peg.1800 | -
rxn05384: 3-methylbutanoyl-ACP:malonyl-[acyl-carrier-protein] C-acyltransferase (decarboxylating) | H+ + Malonyl-acyl-carrierprotein- + isovaleryl-ACP → CO2 + ACP + 5-methyl-3-oxo-hexanoyl-ACP | cytosol | 2.3.1.0 | peg.2192 and peg.2193 | -
rxn05456: 14-methyl-pentadecanoyl-ACP:[acyl-carrier-protein] transferase | CoA + 14-methyl-pentadecanoyl-ACP ⇌ fa6coa + ACP | cytosol | 2.3.1.0 | peg.1800 | -
rxn10219: isohexadecanoyl-1-acylglycerol-3-phosphate O-acyltransferase | fa6coa + 1-isohexadecanoyl-sn-glycerol 3-phosphate → CoA + 1,2-diisohexadecanoyl-sn-glycerol 3-phosphate | cytosol | 2.3.1.51 | peg.1639 | -
rxn10225: isohexadecanoyl-phosphatidate cytidylyltransferase | CTP + 1,2-diisohexadecanoyl-sn-glycerol 3-phosphate ⇌ PPi + CDP-1,2-diisohexadecanoylglycerol | cytosol | 2.7.7.41 | peg.1308 | -
rxn10264: isohexadecanoyl-CDPdiacylglycerol:sn-glycerol-3-phosphate 3-phosphatidyltransferase | Glycerol-3-phosphate + CDP-1,2-diisohexadecanoylglycerol ⇌ CMP + Diisohexadecanoylphosphatidylglycerophosphate | cytosol | 2.7.8.5 | peg.1388 | -
rxn10258: isohexadecanoyl-Diacylglycerol kinase | ATP + 1,2-Diisohexadecanoyl-sn-glycerol ⇌ ADP + 1,2-diisohexadecanoyl-sn-glycerol 3-phosphate | cytosol | 2.7.1.107 | peg.1456 | -
rxn10210: isohexadecanoyl-glycerol-3-phosphate O-acyltransferase | Glycerol-3-phosphate + fa6coa → CoA + 1-isohexadecanoyl-sn-glycerol 3-phosphate | cytosol | 2.3.1.15 | peg.1276 and peg.1801 | -
rxn05455: 12-methyl-tridecanoyl-ACP:[acyl-carrier-protein] transferase | CoA + 12-methyl-tridecanoyl-ACP ⇌ fa1coa + ACP | cytosol | 2.3.1.0 | peg.1800 | -
rxn10207: isotetradecanoyl-glycerol-3-phosphate O-acyltransferase | Glycerol-3-phosphate + fa1coa → CoA + 1-isotetradecanoyl-sn-glycerol 3-phosphate | cytosol | 2.3.1.15 | peg.1276 and peg.1801 | -
rxn10216: isotetradecanoyl-1-acylglycerol-3-phosphate O-acyltransferase | fa1coa + 1-isotetradecanoyl-sn-glycerol 3-phosphate → CoA + 1,2-diisotetradecanoyl-sn-glycerol 3-phosphate | cytosol | 2.3.1.51 | peg.1639 | -
rxn10255: isotetradecanoyl-Diacylglycerol kinase | ATP + 1,2-Diisotetradecanoyl-sn-glycerol ⇌ ADP + 1,2-diisotetradecanoyl-sn-glycerol 3-phosphate | cytosol | 2.7.1.107 | peg.1456 | -
rxn10222: isotetradecanoyl-phosphatidate cytidylyltransferase | CTP + 1,2-diisotetradecanoyl-sn-glycerol 3-phosphate ⇌ PPi + CDP-1,2-diisotetradecanoylglycerol | cytosol | 2.7.7.41 | peg.1308 | -
rxn10261: isotetradecanoyl-CDPdiacylglycerol:sn-glycerol-3-phosphate 3-phosphatidyltransferase | Glycerol-3-phosphate + CDP-1,2-diisotetradecanoylglycerol ⇌ CMP + Diisotetradecanoylphosphatidylglycerophosphate | cytosol | 2.7.8.5 | peg.1388 | -
rxn05457: tetradecanoyl-ACP:[acyl-carrier-protein] transferase | CoA + Myristoyl-ACP ⇌ Myristoyl-CoA + ACP | cytosol | 2.3.1.1 | peg.1800 | -
rxn10203: myristoyl-glycerol-3-phosphate O-acyltransferase | Glycerol-3-phosphate + Myristoyl-CoA → CoA + 1-tetradecanoyl-sn-glycerol 3-phosphate | cytosol | 2.3.1.15 | peg.1276 and peg.1801 | -
rxn08797: Lysophospholipase L1 (2-acylglycerophosphotidate, n-C14:0) (periplasm) | H2O + 1-tetradecanoyl-sn-glycerol 3-phosphate ⇌ H+ + Glycerol-3-phosphate + Myristic acid | cytosol | 3.1.1.5 | peg.1250 | -
rxn08546: glycerol-3-phosphate acyltransferase (C12:0) | Glycerol-3-phosphate + Dodecanoyl-ACP → ACP + 1-dodecanoyl-sn-glycerol 3-phosphate | cytosol | 2.3.1.15 | peg.1276 and peg.1801 | -
rxn05458: hexadecanoyl-ACP:[acyl-carrier-protein] transferase | CoA + hexadecanoyl-acp ⇌ Palmitoyl-CoA + ACP | cytosol | 2.3.1.2 | peg.1800 | -
rxn10202: palmitoyl-glycerol-3-phosphate O-acyltransferase | Glycerol-3-phosphate + Palmitoyl-CoA → CoA + 1-hexadecanoyl-sn-glycerol 3-phosphate | cytosol | 2.3.1.15 | peg.1276 and peg.1801 | -
rxn10211: palmitoyl-1-acylglycerol-3-phosphate O-acyltransferase | Palmitoyl-CoA + 1-hexadecanoyl-sn-glycerol 3-phosphate → CoA + 1,2-dihexadecanoyl-sn-glycerol 3-phosphate | cytosol | 2.3.1.51 | peg.1639 | -
rxn08297: diacylglycerol kinase (n-C16:0) | ATP + 1,2-Diacyl-sn-glycerol dihexadecanoyl ⇌ ADP + 1,2-dihexadecanoyl-sn-glycerol 3-phosphate | cytosol | 2.7.1.107 | peg.1456 | -
rxn08309: CDP-diacylglycerol synthetase (n-C16:0) | CTP + 1,2-dihexadecanoyl-sn-glycerol 3-phosphate ⇌ PPi + CDP-1,2-dihexadecanoylglycerol | cytosol | 2.7.7.41 | peg.1308 | -
rxn09111: Phosphatidylglycerol synthase (n-C16:0) | Glycerol-3-phosphate + CDP-1,2-dihexadecanoylglycerol ⇌ CMP + Phosphatidylglycerophosphate dihexadecanoyl | cytosol | 2.7.8.5 | peg.1388 | -
rxn08086: 1-hexadecanoyl-sn-glycerol 3-phosphate O-acyltransferase (n-C16:0) | Palmitoyl-ACP + 1-hexadecanoyl-sn-glycerol 3-phosphate → ACP + 1,2-dihexadecanoyl-sn-glycerol 3-phosphate | cytosol | 2.3.1.51 | peg.1639 | -
rxn05453: 13-methyl-tetra-decanoyl-ACP:[acyl-carrier-protein] transferase | CoA + 13-methyl-tetra-decanoyl-ACP ⇌ fa3coa + ACP | cytosol | 2.3.1.0 | peg.1800 | -
rxn10217: isopentadecanoyl-1-acylglycerol-3-phosphate O-acyltransferase | fa3coa + 1-isopentadecanoyl-sn-glycerol 3-phosphate → CoA + 1,2-diisopentadecanoyl-sn-glycerol 3-phosphate | cytosol | 2.3.1.51 | peg.1639 | -
rxn10256: isopentadecanoyl-Diacylglycerol kinase | ATP + 1,2-Diisopentadecanoyl-sn-glycerol ⇌ ADP + 1,2-diisopentadecanoyl-sn-glycerol 3-phosphate | cytosol | 2.7.1.107 | peg.1456 | -
rxn10223: isopentadecanoyl-phosphatidate cytidylyltransferase | CTP + 1,2-diisopentadecanoyl-sn-glycerol 3-phosphate ⇌ PPi + CDP-1,2-diisopentadecanoylglycerol | cytosol | 2.7.7.41 | peg.1308 | -
rxn10262: isopentadecanoyl-CDPdiacylglycerol:sn-glycerol-3-phosphate 3-phosphatidyltransferase | Glycerol-3-phosphate + CDP-1,2-diisopentadecanoylglycerol ⇌ CMP + Diisopentadecanoylphosphatidylglycerophosphate | cytosol | 2.7.8.5 | peg.1388 | -
rxn10208: isopentadecanoyl-glycerol-3-phosphate O-acyltransferase | Glycerol-3-phosphate + fa3coa → CoA + 1-isopentadecanoyl-sn-glycerol 3-phosphate | cytosol | 2.3.1.15 | peg.1276 and peg.1801 | -
rxn05452: 14-methyl-hexa-decanoyl-ACP:[acyl-carrier-protein] transferase | CoA + 14-methyl-hexa-decanoyl-ACP ⇌ fa12coa + ACP | cytosol | 2.3.1.0 | peg.1800 | -
rxn10215: anteisoheptadecanoyl-1-acylglycerol-3-phosphate O-acyltransferase | fa12coa + 1-anteisoheptadecanoyl-sn-glycerol 3-phosphate → CoA + 1,2-dianteisoheptadecanoyl-sn-glycerol 3-phosphate | cytosol | 2.3.1.51 | peg.1639 | -
rxn10254: anteisoheptadecanoyl-Diacylglycerol kinase | ATP + 1,2-Dianteisoheptadecanoyl-sn-glycerol ⇌ ADP + 1,2-dianteisoheptadecanoyl-sn-glycerol 3-phosphate | cytosol | 2.7.1.107 | peg.1456 | -
rxn10221: anteisoheptadecanoyl-phosphatidate cytidylyltransferase | CTP + 1,2-dianteisoheptadecanoyl-sn-glycerol 3-phosphate ⇌ PPi + CDP-1,2-dianteisoheptadecanoylglycerol | cytosol | 2.7.7.41 | peg.1308 | -
rxn10260: anteisoheptadecanoyl-CDPdiacylglycerol:sn-glycerol-3-phosphate 3-phosphatidyltransferase | Glycerol-3-phosphate + CDP-1,2-dianteisoheptadecanoylglycerol ⇌ CMP + Dianteisoheptadecanoylphosphatidylglycerophosphate | cytosol | 2.7.8.5 | peg.1388 | -
rxn10266: anteisoheptadecanoyl-Phosphatidylglycerophosphate phosphohydrolase | H2O + Dianteisoheptadecanoylphosphatidylglycerophosphate → Phosphate + H+ + Dianteisoheptadecanoylphosphatidylglycerol | cytosol | 3.1.3.27 | INITIAL GAP FILLING | -
rxn10338: anteisoheptadecanoyl-cardiolipin synthase | 2 Dianteisoheptadecanoylphosphatidylglycerol ⇌ Glycerol + Anteisoheptadecanoylcardiolipin (B. subtilis) | cytosol | - | peg.2493 or peg.8 | -
rxn08669: Glycerophosphodiester phosphodiesterase (Glycerophosphoglycerol) | H2O + Glycerophosphoglycerol ⇌ Glycerol-3-phosphate + Glycerol | cytosol | 3.1.4.46 | peg.1284 or peg.610 | -
rxn09112: Phosphatidylglycerol synthase (n-C16:1) | Glycerol-3-phosphate + CDP-1,2-dihexadec-9-enoylglycerol ⇌ CMP + Phosphatidylglycerophosphate dihexadec-9-enoyl | cytosol | 2.7.8.5 | peg.1388 | -
rxn08800: Lysophospholipase L1 (2-acylglycerophosphotidate, n-C16:1) (periplasm) | H2O + 1-hexadec-9-enoyl-sn-glycerol 3-phosphate ⇌ H+ + Glycerol-3-phosphate + hexadecenoate | cytosol | 3.1.1.5 | peg.1250 | -
rxn10209: anteisopentadecanoyl-glycerol-3-phosphate O-acyltransferase | Glycerol-3-phosphate + fa4coa → CoA + 1-anteisopentadecanoyl-sn-glycerol 3-phosphate | cytosol | 2.3.1.15 | peg.1276 and peg.1801 | -
rxn10218: anteisopentadecanoyl-1-acylglycerol-3-phosphate O-acyltransferase | fa4coa + 1-anteisopentadecanoyl-sn-glycerol 3-phosphate → CoA + 1,2-dianteisopentadecanoyl-sn-glycerol 3-phosphate | cytosol | 2.3.1.51 | peg.1639 | -
rxn10257: anteisopentadecanoyl-Diacylglycerol kinase | ATP + 1,2-Dianteisopentadecanoyl-sn-glycerol ⇌ ADP + 1,2-dianteisopentadecanoyl-sn-glycerol 3-phosphate | cytosol | 2.7.1.107 | peg.1456 | -
rxn10224: anteisopentadecanoyl-phosphatidate cytidylyltransferase | CTP + 1,2-dianteisopentadecanoyl-sn-glycerol 3-phosphate ⇌ PPi + CDP-1,2-dianteisopentadecanoylglycerol | cytosol | 2.7.7.41 | peg.1308 | -
rxn10263: anteisopentadecanoyl-CDPdiacylglycerol:sn-glycerol-3-phosphate 3-phosphatidyltransferase | Glycerol-3-phosphate + CDP-1,2-dianteisopentadecanoylglycerol ⇌ CMP + Dianteisopentadecanoylphosphatidylglycerophosphate | cytosol | 2.7.8.5 | peg.1388 | -
rxn08823: Lysophospholipase L2 (2-acylglycerophosphotidate, n-C18:1) | H2O + 2-octadec-11-enoyl-sn-glycerol 3-phosphate ⇌ H+ + Glycerol-3-phosphate + octadecenoate | cytosol | 3.1.1.5 | peg.1250 | -
rxn08819: Lysophospholipase L2 (2-acylglycerophosphotidate, n-C14:1) | H2O + 2-tetradec-7-enoyl-sn-glycerol 3-phosphate ⇌ H+ + Glycerol-3-phosphate + tetradecenoate | cytosol | 3.1.1.5 | peg.1250 | -
rxn09113: Phosphatidylglycerol synthase (n-C18:0) | Glycerol-3-phosphate + CDP-1,2-dioctadecanoylglycerol ⇌ CMP + Phosphatidylglycerophosphate dioctadecanoyl | cytosol | 2.7.8.5 | peg.1388 | -
rxn09106: phosphatidylglycerol phosphate phosphatase (n-C18:0) | H2O + Phosphatidylglycerophosphate dioctadecanoyl → Phosphate + H+ + Phosphatidylglycerol dioctadecanoyl | cytosol | 3.1.3.27 | GAP FILLING | -
rxn10336: stearoyl-cardiolipin synthase | 2 Phosphatidylglycerol dioctadecanoyl ⇌ Glycerol + Stearoylcardiolipin (B. subtilis) | cytosol | - | peg.2493 or peg.8 | -
rxn10342: isohexadecanoyl-cardiolipin synthase | 2 Diisohexadecanoylphosphatidylglycerol ⇌ Glycerol + Isohexadecanoylcardiolipin (B. subtilis) | cytosol | - | peg.2493 or peg.8 | -
rxn10341: anteisopentadecanoyl-cardiolipin synthase | 2 Dianteisopentadecanoylphosphatidylglycerol ⇌ Glycerol + Anteisopentadecanoylcardiolipin (B. subtilis) | cytosol | - | peg.2493 or peg.8 | -
rxn10340: isopentadecanoyl-cardiolipin synthase | 2 Diisopentadecanoylphosphatidylglycerol ⇌ Glycerol + Isopentadecanoylcardiolipin (B. subtilis) | cytosol | - | peg.2493 or peg.8 | -
rxn10339: isotetradecanoyl-cardiolipin synthase | 2 Diisotetradecanoylphosphatidylglycerol ⇌ Glycerol + Isotetradecanoylcardiolipin (B. subtilis) | cytosol | - | peg.2493 or peg.8 | -
rxn05581: glycerol transport in/out via diffusion reversible | Glycerol [cytosol] ⇌ Glycerol [extracellular] | several | - | peg.1159 or peg.1531 | -
rxn10335: myristoyl-cardiolipin synthase | 2 Phosphatidylglycerol ditetradecanoyl ⇌ Glycerol + Myristoylcardiolipin (B. subtilis) | cytosol | - | peg.2493 or peg.8 | -
rxn10334: palmitoyl-cardiolipin synthase | 2 Phosphatidylglycerol dihexadecanoyl ⇌ Glycerol + Palmitoylcardiolipin (B. subtilis) | cytosol | - | peg.2493 or peg.8 | -
rxn10337: isoheptadecanoyl-cardiolipin synthase | 2 Diisoheptadecanoylphosphatidylglycerol ⇌ Glycerol + Isoheptadecanoylcardiolipin (B. subtilis) | cytosol | - | peg.2493 or peg.8 | -
bio00023: Biomass | 40 H2O + 40 ATP + 3.43312e-06 NAD + 3.06711e-06 NADP + 2.97477e-06 CoA + 1.29132e-05 PPi + 2.90259e-06 FAD + 9.23873e-06 Pyridoxal phosphate + 5.69606e-06 S-Adenosyl-L-methionine + 6.56858e-06 AMP + 3.70151e-06 Heme + 4.13223e-05 Mn2+ + 5.15358e-06 GDP + 3.4965e-05 Zn2+ + 4.37063e-06 GTP + 7.42721e-06 GSH + 7.05816e-06 CMP + 2.36742e-05 Sulfate + 4.73485e-06 CTP + 5.37288e-06 TPP + 3.6075e-05 Cu2+ + 5.68182e-05 Ca2+ + 5.13031e-06 Tetrahydrofolate + 5.66765e-06 CDP + 6.49351e-05 Cl- + 2.52525e-05 Putrescine + 6.27825e-06 GMP + 3.85208e-05 Co2+ + 1.43935e-06 Calomide + 4.82532e-06 10-Formyltetrahydrofolate + 5.82751e-05 K+ + 6.04449e-06 Riboflavin + 9.4697e-05 Mg + 1.53563e-05 Spermidine + 4.97315e-06 5-Methyltetrahydrofolate + 1.42401e-05 Bactoprenyl diphosphate + 4.05844e-05 Fe2+ + 4.05844e-05 fe3 + 9.86497e-07 tcam + 0.025 DNA + 0.05 mRNA + 0.5 Protein + 6.36618e-06 ACP + 3.2375e-06 2-Demethylmenaquinone 8 + 3.1742e-06 Menaquinone 8 + 6.6387e-06 Peptidoglycan polymer (n subunits) + 1.57353e-06 glycerol teichoic acid (n=45), linked, unsubstituted + 1.13852e-06 glycerol teichoic acid (n=45), linked, D-ala substituted + 8.40653e-07 glycerol teichoic acid (n=45), linked, glucose substituted + 2.84803e-06 Stearoyllipoteichoic acid (n=24), linked, unsubstituted + 2.8654e-06 Isoheptadecanoyllipoteichoic acid (n=24), linked, unsubstituted + 2.8654e-06 Anteisoheptadecanoyllipoteichoic acid (n=24), linked, unsubstituted + 1.54653e-06 Stearoyllipoteichoic acid (n=24), linked, glucose substituted + 1.55164e-06 Isoheptadecanoyllipoteichoic acid (n=24), linked, glucose substituted + 1.55164e-06 Anteisoheptadecanoyllipoteichoic acid (n=24), linked, glucose substituted + 1.38621e-06 Stearoyllipoteichoic acid (n=24), linked, N-acetyl-D-glucosamine + 1.39031e-06 Isoheptadecanoyllipoteichoic acid (n=24), linked, N-acetyl-D-glucosamine + 1.39031e-06 Anteisoheptadecanoyllipoteichoic acid (n=24), linked, N-acetyl-D-glucosamine + 2.08063e-06 Stearoyllipoteichoic acid (n=24), linked, D-alanine substituted + 2.08988e-06 Isoheptadecanoyllipoteichoic acid (n=24), linked, D-alanine substituted + 2.08988e-06 Anteisoheptadecanoyllipoteichoic acid (n=24), linked, D-alanine substituted + 1.70999e-05 Stearoylcardiolipin (B. subtilis) + 1.77809e-05 Isoheptadecanoylcardiolipin (B. subtilis) + 1.77809e-05 Anteisoheptadecanoylcardiolipin (B. subtilis) → 40 ADP + 40 Phosphate + 40 H+ + 1.43935e-06 Dimethylbenzimidazole + 1.43935e-06 Cobinamide + Biomass + 6.36618e-06 apo-ACP + 1.01914e-05 Peptidoglycan polymer (n-1 subunits) | cytosol | - | BOF | -
rxn02897: Nicotinate-nucleotide:dimethylbenzimidazole | Nicotinate ribonucleotide + Dimethylbenzimidazole ⇌ H+ + Niacin + alpha-Ribazole 5'-phosphate | cytosol | 2.4.2.21 | INITIAL GAP FILLING | -
rxn01647: Nicotinate D-ribonucleoside:orthophosphate ribosyltransferase | Phosphate + Nicotinate D-ribonucleoside ⇌ Niacin + Ribose 1-phosphate | cytosol | 2.4.2.1 | peg.1848 or peg.1944 | -
rxn01366: Uridine:orthophosphate ribosyltransferase | Phosphate + H+ + Uridine ⇌ Uracil + Ribose 1-phosphate | cytosol | 2.4.2.3 | peg.1984 | -
rxn05197: Uracil ion-coupled transport | H+ [extracellular] + Uracil [extracellular] ⇌ H+ [cytosol] + Uracil [cytosol] | several | 2.A.40.-.- | peg.1831 or peg.452 | -
rxn01646: N-Ribosylnicotinamide:orthophosphate ribosyltransferase | Phosphate + N-Ribosylnicotinamide ⇌ Nicotinamide + Ribose 1-phosphate | cytosol | 2.4.2.1 | peg.1848 or peg.1944 | -
rxn06022: [Acyl-carrier-protein] 4'-pantetheine-phosphohydrolase | H2O + ACP ⇌ Phosphopantetheine + apo-ACP | cytosol | 3.1.4.14 | GAP FILLING | -
rxn10195: Teichoic acid (glucose substituted) export | Prenol-45n teichoic acid-glucose substituted + Peptidoglycan polymer (n-1 subunits) ⇌ Undecaprenylphosphate + glycerol teichoic acid (n=45), linked, glucose substituted | cytosol | 3.6.3.40 | peg.1066 and peg.1067 | -
rxn10194: Teichoic acid (unsubstituted) export | Prenol-45n teichoic acid + Peptidoglycan polymer (n-1 subunits) ⇌ Undecaprenylphosphate + glycerol teichoic acid (n=45), linked, unsubstituted | cytosol | 3.6.3.40 | peg.1066 and peg.1067 | -
rxn03903: UDPMurAc(oyl-L-Ala-D-gamma-Glu-L-Lys-D-Ala-D-Ala):undecaprenyl- | Undecaprenylphosphate + UDPMurAc(oyl-L-Ala-D-gamma-Glu-L-Lys-D-Ala-D-Ala) ⇌ UMP + MurAc(oyl-L-Ala-D-gamma-Glu-L-Lys-D-Ala-D-Ala)-diphospho- undecaprenol | cytosol | 2.7.8.13 | peg.2028 | -
rxn01674: dCTP:uridine 5'-phosphotransferase | Uridine + dCTP ⇌ UMP + dCDP | cytosol | 2.7.1.48 | peg.1489 | -
rxn01129: dATP:uridine 5'-phosphotransferase | dATP + Uridine ⇌ UMP + dADP | cytosol | 2.7.1.48 | peg.1489 | -
rxn01370: dGTP:uridine 5'-phosphotransferase | dGTP + Uridine ⇌ UMP + dGDP | cytosol | 2.7.1.48 | peg.1489 | -
rxn00119: ATP:nucleoside-phosphate phosphotransferase | ATP + UMP ⇌ ADP + UDP | cytosol | 2.7.4.4 | peg.1305 | -
rxn01516: dTTP:uridine 5'-phosphotransferase | Uridine + TTP ⇌ UMP + dTDP | cytosol | 2.7.1.48 | peg.1489 | -
rxn00709: ATP:uridine 5'-phosphotransferase | ATP + Uridine ⇌ ADP + UMP | cytosol | 2.7.1.48 | peg.1489 | -
rxn00715: ITP:uridine 5'-phosphotransferase | ITP + Uridine ⇌ IDP + UMP | cytosol | 2.7.1.48 | peg.1489 | -
rxn00707: ITP:cytidine 5'-phosphotransferase | ITP + Cytidine ⇌ CMP + IDP | cytosol | 2.7.1.48 | peg.1930 | -
rxn08040: UDP-N-acetylglucosamine:undecaprenylphosphate N-acetylglucosamine -1-phosphate transferase | UDP-N-acetylglucosamine + Undecaprenylphosphate ⇌ UMP + Undecaprenyl diphospho N-acetyl-glucosamine | cytosol | 2.7.8.33 | peg.2509 or peg.951 | -
rxn00713: GTP:uridine 5'-phosphotransferase | GTP + Uridine ⇌ GDP + UMP | cytosol | 2.7.1.48 | peg.1489 | -
rxn00712: UTP:uridine 5'-phosphotransferase | UTP + Uridine ⇌ UDP + UMP | cytosol | 2.7.1.48 | peg.1489 | -
rxn03904: UDPMurAc(oyl-L-Ala-D-gamma-Glu-L-Lys-D-Ala-D-Ala):undecaprenyl- | Undecaprenylphosphate + UDP-N-acetylmuramoyl-L-alanyl-D-glutamyl-6-carboxy-L-lysyl-D-alanyl- D-alanine ⇌ UMP + Undecaprenyl-diphospho-N-acetylmuramoyl-L-alanyl-D-glutamyl-meso-2-6-diaminopimeloyl-D-alanyl-D-alanine | cytosol | 2.7.8.13 | peg.2028 | -
rxn01679: dUTP:uridine 5'-phosphotransferase | Uridine + dUTP ⇌ UMP + dUDP | cytosol | 2.7.1.48 | peg.1489 | -
rxn10197: TECA4S | H2O + 30 UDP-glucose + 30 UDP-N-acetyl-D-galactosamine ⇌ 30 UDP + 30 UMP + tcam | cytosol | - | INITIAL GAP FILLING | -
rxn05665: UMP transport in via proton symport | H+ [extracellular] + UMP [extracellular] ⇌ H+ [cytosol] + UMP [cytosol] | several | - | BIOLOG GAP FILLING | -
rxn01706: dUTP:cytidine 5'-phosphotransferase | dUTP + Cytidine ⇌ CMP + dUDP | cytosol | 2.7.1.48 | peg.1489 | -
rxn01517: ATP:dTMP phosphotransferase | ATP + dUMP ⇌ ADP + dUDP | cytosol | 2.7.4.4 | peg.1305 | -
rxn03408: UDP-N-acetylglucosamine-N-acetylmuramyl-(pentapeptide)pyrophosphoryl-undecaprenol N-acetylglucosamine transferase | UDP-N-acetylglucosamine + Undecaprenyl-diphospho-N-acetylmuramoyl-L-alanyl-D-glutamyl-meso-2-6-diaminopimeloyl-D-alanyl-D-alanine ⇌ UDP + Undecaprenyl-diphospho-N-acetylmuramoyl--N-acetylglucosamine-L-ala-D-glu-meso-2-6-diaminopimeloyl-D-ala-D-ala | cytosol | 2.4.1.227 | peg.2026 | -
rxn10199: Peptidoglycan subunit synthesis | Undecaprenyl-diphospho-N-acetylmuramoyl--N-acetylglucosamine-L-ala-D-glu-meso-2-6-diaminopimeloyl-D-ala-D-ala + Peptidoglycan polymer (n-1 subunits) ⇌ Bactoprenyl diphosphate + Peptidoglycan polymer (n subunits) | cytosol | - | peg.1883 or peg.2220 | -
rxn03901: Undecaprenyl-diphosphate phosphohydrolase | H2O + Bactoprenyl diphosphate → Phosphate + H+ + Undecaprenylphosphate | cytosol | 3.6.1.27 | INITIAL GAP FILLING | -
rxn10196: Teichoic acid (D-alanine substituted) export | Prenol-45n teichoic acid-alanine substituted + Peptidoglycan polymer (n-1 subunits) ⇌ Undecaprenylphosphate + glycerol teichoic acid (n=45), linked, D-ala substituted | cytosol | 3.6.3.40 | peg.1066 and peg.1067 | -
rxn03409: Undecaprenyl-diphospho-N-acetylmuramoyl-(N-acetylglucosamine)- | ATP + NH3 + Undecaprenyl-diphospho-N-acetylmuramoyl--N-acetylglucosamine-L-ala-D-glu-meso-2-6-diaminopimeloyl-D-ala-D-ala → ADP + Phosphate + H+ + Undecaprenyl-diphospho-N-acetylmuramoyl-(N-acetylglucosamine)-L-alanyl-D-glutaminyl-meso-2,6-diaminopimeloyl-D-alanyl-D-alanine | cytosol | 6.3.1.2 | peg.1291 | -
rxn03852: UDP-N-acetyl-D-mannosamine:N-acetyl-beta-D- | UDP-N-acetyl-D-mannosamine + Undecaprenyl diphospho N-acetyl-glucosamine ⇌ UDP + N-Acetyl-beta-D-mannosaminyl-1,4-N-acetyl-D- glucosaminyldiphosphoundecaprenol | cytosol | 2.4.1.187 | peg.2511 | -
rxn10192: CDP-glycerol:poly(glycerophosphate) glycerophosphotransferase | 45 CDPglycerol + N-Acetyl-beta-D-mannosaminyl-1,4-N-acetyl-D- glucosaminyldiphosphoundecaprenol ⇌ 45 CMP + Prenol-45n teichoic acid | cytosol | 2.7.8.12 | peg.1080 | -
rxn10191: D-alanine-poly(phosphoribitol) ligase | 45 ATP + 45 D-Alanine + Prenol-45n teichoic acid → 45 PPi + 45 AMP + Prenol-45n teichoic acid-alanine substituted | cytosol | 6.1.1.13 | peg.963 and peg.964 and peg.965 and peg.966 | -
rxn10193: Poly(glycerol-phosphate) alpha-glucosyltransferase | 45 UDP-glucose + Prenol-45n teichoic acid ⇌ 45 UDP + Prenol-45n teichoic acid-glucose substituted | cytosol | 2.4.1.52 | INITIAL GAP FILLING | -
rxn10060: NAD kinase (dTTP) | NAD + TTP ⇌ NADP + dTDP | cytosol | 2.7.1.23 | peg.960 | -
rxn01515: dTTP:cytidine 5'-phosphotransferase | TTP + Cytidine ⇌ CMP + dTDP | cytosol | 2.7.1.48 | peg.1489 | -
rxn01353: ATP:nucleoside-diphosphate phosphatransferase | ATP + dGDP ⇌ ADP + dGTP | cytosol | 2.7.4.6 | peg.1920 | -
rxn05294: DNA synthesis | 0.884 dATP + 0.6692 dGTP + 0.6684 dCTP + 0.8807 TTP ⇌ 3.1023 PPi + DNA | cytosol | - | (peg.1 and peg.1267 and peg.1278 and peg.1279 and peg.1312 and peg.1447 and peg.1473 and peg.1552 and peg.162 and peg.1750 and peg.1796 and peg.1816 and peg.1925 and peg.1941 and peg.1942 and peg.2 and peg.2513 and peg.2693 and peg.2941 and peg.54 and peg.6 and peg.7) or (peg.1 and peg.1267 and peg.1278 and peg.1279 and peg.1312 and peg.1447 and peg.1473 and peg.1552 and peg.162 and peg.1750 and peg.1796 and peg.1816 and peg.1925 and peg.1941 and peg.1942 and peg.2 and peg.2693 and peg.2941 and peg.45 and peg.54 and peg.6 and peg.7) or (peg.1 and peg.1267 and peg.1278 and peg.1279 and peg.1447 and peg.1473 and peg.1552 and peg.1566 and peg.162 and peg.1750 and peg.1796 and peg.1816 and peg.1925 and peg.1941 and peg.1942 and peg.2 and peg.2513 and peg.2693 and peg.2941 and peg.54 and peg.6 and peg.7) or (peg.1 and peg.1267 and peg.1278 and peg.1279 and peg.1447 and peg.1473 and peg.1552 and peg.1566 and peg.162 and peg.1750 and peg.1796 and peg.1816 and peg.1925 and peg.1941 and peg.1942 and peg.2 and peg.2693 and peg.2941 and peg.45 and peg.54 and peg.6 and peg.7) | -
rxn01510: dGTP:cytidine 5'-phosphotransferase | dGTP + Cytidine ⇌ CMP + dGDP | cytosol | 2.7.1.48 | peg.1489 | -
rxn09562: guanylate kinase (GMP:dATP) | dATP + GMP ⇌ GDP + dADP | cytosol | 2.7.4.8 | peg.1819 | -
rxn01128: dATP:cytidine 5'-phosphotransferase | dATP + Cytidine ⇌ CMP + dADP | cytosol | 2.7.1.48 | peg.1489 | -
rxn00839: ATP:nucleoside-diphosphate phosphatransferase | ATP + dADP ⇌ ADP + dATP | cytosol | 2.7.4.6 | peg.1920 | -
rxn01705: dCTP:cytidine 5'-phosphotransferase | dCTP + Cytidine ⇌ CMP + dCDP | cytosol | 2.7.1.48 | peg.1489 | -
rxn03933: UDP-N-acetylglucosamine-N-acetylmuramyl-(pentapeptide)pyrophosphoryl-undecaprenol N-acetylglucosamine transferase | UDP-N-acetylglucosamine + MurAc(oyl-L-Ala-D-gamma-Glu-L-Lys-D-Ala-D-Ala)-diphospho- undecaprenol ⇌ UDP + Undecaprenyl-diphospho-N-acetylmuramoyl-(N-acetylglucosamine)-L-alanyl-gamma-D-glutamyl-L-lysyl-D-alanyl-D-alanine | cytosol | 2.4.1.227 | peg.2026 | -
rxn03407: Undecaprenyl-diphospho-N-acetylmuramoyl-(N-acetylglucosamine)- | ATP + NH3 + Undecaprenyl-diphospho-N-acetylmuramoyl-(N-acetylglucosamine)-L-alanyl-gamma-D-glutamyl-L-lysyl-D-alanyl-D-alanine → ADP + Phosphate + H+ + Undecaprenyl-diphospho-N-acetylmuramoyl-(N-acetylglucosamine)-L-alanyl-D-isoglutaminyl-L-lysyl-D-alanyl-D-alanine | cytosol | 6.3.1.2 | peg.1291 | -
rxn08551: glycerol-3-phosphate acyltransferase (C18:0) | Glycerol-3-phosphate + Octadecanoyl-ACP → ACP + 1-octadecanoyl-sn-glycerol 3-phosphate | cytosol | 2.3.1.15 | peg.1276 and peg.1801 | -
rxn05451: 12-methyl-tetra-decanoyl-ACP:[acyl-carrier-protein] transferase | CoA + 12-methyl-tetra-decanoyl-ACP ⇌ fa4coa + ACP | cytosol | 2.3.1.0 | peg.1800 | -
rxn05454: 15-methyl-hexa-decanoyl-ACP:[acyl-carrier-protein] transferase | CoA + 15-methyl-hexa-decanoyl-ACP ⇌ fa11coa + ACP | cytosol | 2.3.1.0 | peg.1800 | -
rxn10214: isoheptadecanoyl-1-acylglycerol-3-phosphate O-acyltransferase | fa11coa + 1-isoheptadecanoyl-sn-glycerol 3-phosphate → CoA + 1,2-diisoheptadecanoyl-sn-glycerol 3-phosphate | cytosol | 2.3.1.51 | peg.1639 | -